The Consensus Genome-Scale Metabolic Model of Yeast (hongzhonglu/digital_cell_course): Ubiquinone and other terpenoid-quinone biosynthesis
Organism: Saccharomyces cerevisiae S288C
5 reactions and 3 genes.

1. 3-hexaprenyl-4,5-dihydroxybenzoate hydroxylase (r_0043)
   3-hexaprenyl-4-hydroxybenzoic acid + 0.5 oxygen → 3-hexaprenyl-4,5-dihydroxybenzoic acid  (cytoplasm)
   Genes: YAH1 or ARH1
   Evidence: PMID 15792955
   KEGG R06865; MetaNetX MNXR110601

2. 4-hydroxybenzoate formation (r_0070)
   4-hydroxybenzoyl-CoA + H2O → 4-hydroxybenzoate + CoA + H+  (mitochondrion)
   Evidence: PMID 11583838
   KEGG R01301; MetaNetX MNXR95011

3. hydroxybenzoate octaprenyltransferase (r_0555), EC 2.5.1.39
   4-hydroxybenzoate + hexaprenyl diphosphate → 3-hexaprenyl-4-hydroxybenzoic acid + diphosphate  (mitochondrion)
   Genes: COQ2
   KEGG R05616; MetaNetX MNXR100569

4. geranylgeranyltranstransferase (r_0461)
   geranylgeranyl diphosphate + isopentenyl diphosphate → diphosphate + pentaprenyl diphosphate  (cytoplasm)
   Evidence: PMID 15792955
   KEGG R07475; MetaNetX MNXR100137

5. chorismate pyruvate lyase (r_1685)
   chorismate → 4-hydroxybenzoate + pyruvate  (cytoplasm)
   KEGG R01302; MetaNetX MNXR96711

Genes: YAH1, ARH1, COQ2